# DNA replication - Salmonella enterica subsp. enterica serovar Gallinarum/pullorum RKS5078
KEGG pathway sel03030
Organism: Salmonella enterica subsp. enterica serovar Gallinarum/pullorum RKS5078 (Prokaryotes > Bacteria > Enterobacteria > Salmonella)
The steps and any description are KEGG's general ones. This genome's genes are matched to them by orthology.
Class: Genetic Information Processing > Replication and repair

[Genes]
- lig (SPUL_0455): DNA ligase [K01972; EC 6.5.1.2]
- yicF (SPUL_3825): putative DNA ligase [K01972; EC 6.5.1.2]
- dnaB (SPUL_4236): replicative DNA helicase [K02314; EC 5.6.2.3]
- dnaG (SPUL_3223): DNA primase [K02316; EC 2.7.7.101]
- polA (SPUL_3671): DNA polymerase I [K02335; EC 2.7.7.7]
- dnaE (SPUL_0251): DNA polymerase III, alpha chain [K02337; EC 2.7.7.7]
- dnaN (SPUL_3729): DNA polymerase III beta-subunit [K02338; EC 2.7.7.7]
- holC (SPUL_4453): DNA polymerase III, chi subunit [K02339; EC 2.7.7.7]
- holA (SPUL_2314): DNA polymerase III, delta subunit [K02340; EC 2.7.7.7]
- holB (SPUL_1002): DNA polymerase III, delta' subunit [K02341; EC 2.7.7.7]
- dnaQ (SPUL_2718): DNA polymerase III epsilon subunit [K02342; EC 2.7.7.7]
- dnaX (SPUL_2479): DNA polymerase III subunits gamma and tau [K02343; EC 2.7.7.7]
- SPUL_4547: ribosomal-protein-alanine acetyltransferase [K02344; EC 2.7.7.7]
- holE (SPUL_1760): DNA polymerase III, theta subunit [K02345; EC 2.7.7.7]
- ssb (SPUL_4246): single-strand DNA-binding protein [K03111]
- rnhA (SPUL_2719): Ribonuclease H [K03469; EC 3.1.26.4]
- rnhB (SPUL_0250): Ribonuclease HII [K03470; EC 3.1.26.4]
